model_modified (SysBioChalmers/EnzymeConstrained_humanModels): Fatty acid transfer reactions
Organism: Homo sapiens
9 reactions and 7 genes.

1. HMR_0709, EC 3.1.2.2, 3.1.2.22
   H2O + palmitoyl-CoA → CoA + palmitate  (peroxisome)
   Genes: ACOT7 or ACOT2 or PPT1 or ACOT1 or PPT2

2. HMR_2172, EC 3.1.2.14, 3.1.2.21
   dodecanoyl-[ACP] + H2O → [ACP] + lauric acid  (cytosol)
   Genes: FASN

3. HMR_2150, EC 2.3.1.85
   [ACP] + acetyl-CoA → acetyl-[ACP] + CoA  (cytosol)
   Genes: FASN

4. HMR_2151, EC 2.3.1.85, 2.3.1.39
   [ACP] + malonyl-CoA → CoA + malonyl-[ACP]  (cytosol)
   Genes: MCAT or FASN

5. HMR_2177, EC 3.1.2.14, 2.3.1.85
   H2O + tetradecanoyl-[ACP] → [ACP] + myristic acid  (cytosol)
   Genes: FASN

6. HMR_2182, EC 3.1.2.14, 2.3.1.85
   H2O + hexadecanoyl-[ACP] → [ACP] + palmitate  (cytosol)
   Genes: FASN

7. HMR_2248, EC 3.1.2.14, 2.3.1.85
   H2O + tridecanoyl-[ACP] → [ACP] + tridecylic acid  (cytosol)
   Genes: FASN

8. HMR_2253, EC 3.1.2.14, 2.3.1.85
   H2O + pentadecanoyl-[ACP] → [ACP] + pentadecylic acid  (cytosol)
   Genes: FASN

9. HMR_2258, EC 3.1.2.14, 2.3.1.85
   H2O + heptadecanoyl-[ACP] → [ACP] + margaric acid  (cytosol)
   Genes: FASN

Genes: ACOT7, ACOT2, PPT1, ACOT1, PPT2, FASN, MCAT